# 2-Oxocarboxylic acid metabolism - Flavobacterium channae
KEGG pathway fcb01210
Organism: Flavobacterium channae (Prokaryotes > Bacteria > Bacteroidota > Flavobacterium)
Genes are placed on KEGG's reference pathway by orthology. The organism may not use every step.
Only part of this genome's gene assignments is listed here.
Class: Pathway map

Citrate cycle, first carbon oxidation, oxaloacetate => 2-oxoglutarate (module M00010, complete in this genome):
1) Oxaloacetate + Acetyl-CoA => Citrate. Citrate + CoA <=> Acetyl-CoA + H2O + Oxaloacetate (R00351, EC 2.3.3.1). Catalysed by citrate synthase: LOS89_02485.
2) Citrate => Isocitrate. Citrate <=> cis-Aconitate + H2O (R01325, EC 4.2.1.3). Catalysed by aconitate hydratase 2 / 2-methylisocitrate dehydratase: LOS89_03240; aconitate hydratase A / 2-methylisocitrate dehydratase: LOS89_03245. Then: Isocitrate <=> cis-Aconitate + H2O (R01900, EC 4.2.1.3). Catalysed by aconitate hydratase 2 / 2-methylisocitrate dehydratase: LOS89_03240; aconitate hydratase A / 2-methylisocitrate dehydratase: LOS89_03245. Alternatively: Citrate <=> Isocitrate (R01324, EC 4.2.1.3). Catalysed by aconitate hydratase 2 / 2-methylisocitrate dehydratase: LOS89_03240; aconitate hydratase A / 2-methylisocitrate dehydratase: LOS89_03245.
3) Isocitrate => 2-Oxoglutarate. Isocitrate + NADP+ <=> Oxalosuccinate + NADPH + H+ (R01899, EC 1.1.1.42). Catalysed by isocitrate dehydrogenase: LOS89_08610. Then: Oxalosuccinate <=> 2-Oxoglutarate + CO2 (R00268, EC 1.1.1.42). Catalysed by isocitrate dehydrogenase: LOS89_08610. Alternatively: Isocitrate + NADP+ <=> 2-Oxoglutarate + CO2 + NADPH + H+ (R00267, EC 1.1.1.42). Catalysed by isocitrate dehydrogenase: LOS89_08610.

Further reactions:
- 3-Methyl-2-oxobutanoic acid <=> L-Valine. L-Valine + 2-Oxoglutarate <=> 3-Methyl-2-oxobutanoic acid + L-Glutamate (R01214, EC 2.6.1.42). Catalysed by branched-chain amino acid aminotransferase: LOS89_04930, LOS89_09460.
- (S)-3-Methyl-2-oxopentanoic acid <=> L-Isoleucine. L-Isoleucine + 2-Oxoglutarate <=> (S)-3-Methyl-2-oxopentanoic acid + L-Glutamate (R02199, EC 2.6.1.42). Catalysed by branched-chain amino acid aminotransferase: LOS89_04930, LOS89_09460.
- N-Acetyl-L-glutamate 5-semialdehyde => N-Acetylornithine. N-Acetylornithine + 2-Oxoglutarate <=> N-Acetyl-L-glutamate 5-semialdehyde + L-Glutamate (R02283, EC 2.6.1.11). Catalysed by acetylornithine/N-succinyldiaminopimelate aminotransferase: LOS89_03515.
- L-Aspartate => 4-Phospho-L-aspartate. ATP + L-Aspartate <=> ADP + 4-Phospho-L-aspartate (R00480, EC 2.7.2.4). Catalysed by aspartate kinase: LOS89_01095.
- 4-Phospho-L-aspartate => L-Aspartate 4-semialdehyde. L-Aspartate 4-semialdehyde + Orthophosphate + NADP+ <=> 4-Phospho-L-aspartate + NADPH + H+ (R02291, EC 1.2.1.11). Catalysed by aspartate-semialdehyde dehydrogenase: LOS89_00970.
- Links 2-Oxoglutarate + L-Phenylalanine and L-Glutamate + Phenylpyruvate. L-Phenylalanine + 2-Oxoglutarate <=> Phenylpyruvate + L-Glutamate (R00694, EC 2.6.1.1). Catalysed by aspartate aminotransferase: LOS89_03700, LOS89_10885.
- Links 2-Oxoglutarate + L-Tyrosine and L-Glutamate + 3-(4-Hydroxyphenyl)pyruvate. L-Tyrosine + 2-Oxoglutarate <=> 3-(4-Hydroxyphenyl)pyruvate + L-Glutamate (R00734, EC 2.6.1.1). Catalysed by aspartate aminotransferase: LOS89_03700, LOS89_10885.
- 2-Oxoglutarate => Succinyl-CoA. 2-Oxoglutarate + CoA + NAD+ <=> Succinyl-CoA + CO2 + NADH + H+ (R08549, EC 1.2.1.105). Catalysed by 2-oxoglutarate dehydrogenase E1 component: LOS89_12000; dihydrolipoyl dehydrogenase: lpdA (LOS89_07685), lpdA (LOS89_08070); 2-oxoglutarate dehydrogenase E2 component (dihydrolipoamide succinyltransferase): LOS89_03790, odhB (LOS89_11995).
- 2-Oxoadipate => Glutaryl-CoA. 2-Oxoadipate + CoA + NAD+ <=> Glutaryl-CoA + CO2 + NADH + H+ (R01933, EC 1.2.1.-). Catalysed by dihydrolipoyl dehydrogenase: lpdA; 2-oxoglutarate dehydrogenase E2 component (dihydrolipoamide succinyltransferase): LOS89_03790, odhB.
- Pyruvate => Acetyl-CoA. Pyruvate + CoA + NAD+ <=> Acetyl-CoA + CO2 + NADH + H+ (R00209, EC 1.2.1.104). Catalysed by pyruvate dehydrogenase E1 component subunit alpha: pdhA (LOS89_02070); pyruvate dehydrogenase E1 component subunit beta: LOS89_01655; dihydrolipoyl dehydrogenase: lpdA; pyruvate dehydrogenase E2 component (dihydrolipoyllysine-residue acetyltransferase): LOS89_02075.
- 3-Methyl-2-oxobutanoic acid => 2-Methylpropanoyl-CoA. 3-Methyl-2-oxobutanoic acid + CoA + NAD+ <=> 2-Methylpropanoyl-CoA + CO2 + NADH + H+ (R01210, EC 1.2.1.25). Catalysed by dihydrolipoyl dehydrogenase: lpdA; 2-oxoisovalerate dehydrogenase E1 component: LOS89_06165.
- 2-Oxobutanoate <=> (S)-2-Aminobutanoate. (S)-2-Aminobutanoate + 2-Oxoglutarate <=> 2-Oxobutanoate + L-Glutamate (R10991, EC 2.6.1.42). Catalysed by branched-chain amino acid aminotransferase: LOS89_04930, LOS89_09460.
- (S)-3-Methyl-2-oxopentanoic acid => (S)-2-Methylbutanoyl-CoA. (S)-3-Methyl-2-oxopentanoic acid + CoA + NAD+ <=> (S)-2-Methylbutanoyl-CoA + CO2 + NADH + H+ (R03171, EC 1.2.1.25). Catalysed by dihydrolipoyl dehydrogenase: lpdA; 2-oxoisovalerate dehydrogenase E1 component: LOS89_06165.
- Oxaloacetate <=> L-Aspartate. L-Aspartate + 2-Oxoglutarate <=> Oxaloacetate + L-Glutamate (R00355, EC 2.6.1.1). Catalysed by aspartate aminotransferase: LOS89_03700, LOS89_10885.
- 4-Methyl-2-oxopentanoate <=> L-Leucine. L-Leucine + 2-Oxoglutarate <=> 4-Methyl-2-oxopentanoate + L-Glutamate (R01090, EC 2.6.1.42). Catalysed by branched-chain amino acid aminotransferase: LOS89_04930, LOS89_09460.
- 4-Methyl-2-oxopentanoate => 3-Methylbutanoyl-CoA. 4-Methyl-2-oxopentanoate + CoA + NAD+ <=> 3-Methylbutanoyl-CoA + CO2 + NADH + H+ (R01651, EC 1.2.1.25). Catalysed by dihydrolipoyl dehydrogenase: lpdA; 2-oxoisovalerate dehydrogenase E1 component: LOS89_06165.
- Links 2-Oxo-5-methylthiopentanoic acid and Homomethionine. 2-Oxo-5-methylthiopentanoic acid + L-Amino acid <=> Homomethionine + 2-Oxo acid (R08622, EC 2.6.1.-). Catalysed by branched-chain amino acid aminotransferase: LOS89_04930, LOS89_09460.
- Links 2-Oxo-6-methylthiohexanoic acid and Dihomomethionine. 2-Oxo-6-methylthiohexanoic acid + L-Amino acid <=> Dihomomethionine + 2-Oxo acid (R08626, EC 2.6.1.-). Catalysed by branched-chain amino acid aminotransferase: LOS89_04930, LOS89_09460.

Modules complete in this genome:
- Citrate cycle, first carbon oxidation, oxaloacetate => 2-oxoglutarate (M00010)
- Pyruvate oxidation, pyruvate => acetyl-CoA (M00307)
